Glycolysis/gluconeogenesis in Treponema socranskii subsp socranskii VPI DR56BR1116 ATCC 35536
Subsystem of AGORA2 Treponema socranskii subsp socranskii VPI DR56BR1116 ATCC 35536, a genome-scale metabolic model of Treponema socranskii subsp socranskii VPI DR56BR1116 ATCC 35536, version 2.01. It holds 26 reactions and 26 genes.

1. alcohol dehydrogenase (ethanol), EC 1.1.1.1, 1.1.1.71
   Ethanol + NAD+ <-> Acetaldehyde + H+ + NADH  (cytosol)
   Genes: HMPREF1325_RS10470 or HMPREF1325_RS13045

2. Aldehyde Dehydrogenase (Acetaldehyde, NAD), EC 1.2.1.3, 1.2.1.5
   Acetaldehyde + H2O + NAD+ -> Acetate + 2 H+ + NADH  (cytosol)
   Genes: HMPREF1325_RS02895

3. Acetyl Coenzyme A Synthetase, EC 6.2.1.1
   Acetate + ATP + CoA -> Acetyl-CoA + AMP + Diphosphate  (cytosol)

4. Enolase, EC 4.2.1.11
   D-Glycerate 2-phosphate <-> H2O + Phosphoenolpyruvate  (cytosol)
   Genes: HMPREF1325_RS03155

5. Pyruvate Kinase, EC 2.7.1.40
   ADP + H+ + Phosphoenolpyruvate -> ATP + Pyruvate  (cytosol)
   Genes: HMPREF1325_RS00725

6. L-Lactate Dehydrogenase, EC 1.1.1.27
   L-lactate + NAD+ <-> H+ + NADH + Pyruvate  (cytosol)
   Genes: HMPREF1325_RS10510 or HMPREF1325_RS09935

7. Pyruvate,phosphate dikinase., EC 2.7.9.1
   ATP + phosphate + Pyruvate -> AMP + H+ + Phosphoenolpyruvate + Diphosphate  (cytosol)
   Genes: HMPREF1325_RS12925

8. fructose-1-phosphate kinase, EC 2.7.1.56
   ATP + D-Fructose 1-phosphate -> ADP + D-Fructose 1,6-bisphosphate + H+  (cytosol)
   Genes: HMPREF1325_RS08330 and HMPREF1325_RS12275

9. Fructose-Bisphosphate Aldolase, EC 4.1.2.13
   D-Fructose 1,6-bisphosphate <-> Dihydroxyacetone phosphate + Glyceraldehyde 3-phosphate  (cytosol)
   Genes: HMPREF1325_RS06085 or HMPREF1325_RS04380 or HMPREF1325_RS05390 or HMPREF1325_RS10770 or HMPREF1325_RS08325

10. Triose-Phosphate Isomerase, EC 5.3.1.1
   Dihydroxyacetone phosphate <-> Glyceraldehyde 3-phosphate  (cytosol)
   Genes: HMPREF1325_RS04285

11. Glyceraldehyde-3-Phosphate Dehydrogenase, EC 1.2.1.12, 1.2.1.59
   Glyceraldehyde 3-phosphate + NAD+ + phosphate <-> 3-Phospho-D-glyceroyl phosphate + H+ + NADH  (cytosol)
   Genes: HMPREF1325_RS04650

12. Phosphoglycerate Kinase, EC 2.7.2.3
   3-Phospho-D-glycerate + ATP <-> 3-Phospho-D-glyceroyl phosphate + ADP  (cytosol)
   Genes: HMPREF1325_RS04290

13. aldose 1-epimerase (glucose), reversible, EC 5.1.3.3
   beta D-glucose <-> D-glucose  (cytosol)
   Genes: HMPREF1325_RS09605

14. Hexokinase (D-Glucose:ATP), EC 2.7.1.1, 2.7.1.2
   ATP + D-glucose -> ADP + D-Glucose 6-phosphate + H+  (cytosol)
   Genes: HMPREF1325_RS03640

15. alpha-D-Glucose 6-phosphate ketol-isomerase, EC 5.3.1.9
   D-Glucose 6-phosphate <-> beta-D-glucose 6-phosphate  (cytosol)
   Genes: HMPREF1325_RS03740

16. beta-D-Glucose 6-phosphate ketol-isomerase, EC 5.3.1.9
   beta-D-glucose 6-phosphate <-> D-Fructose 6-phosphate  (cytosol)
   Genes: HMPREF1325_RS03740

17. Phosphofructokinase, EC 2.7.1.11
   ATP + D-Fructose 6-phosphate -> ADP + D-Fructose 1,6-bisphosphate + H+  (cytosol)
   Genes: HMPREF1325_RS01240

18. Glucose-6-Phosphate Isomerase, EC 5.3.1.9
   D-Glucose 6-phosphate <-> D-Fructose 6-phosphate  (cytosol)
   Genes: HMPREF1325_RS03740

19. Phosphoglucomutase, EC 5.4.2.2, 5.4.2.5, 5.4.2.8
   D-Glucose 1-phosphate <-> D-Glucose 6-phosphate  (cytosol)

20. glucose-1-phosphate adenylyltransferase, EC 2.7.7.27
   ATP + D-Glucose 1-phosphate + H+ -> ADP alpha-D-glucoside(2-) + Diphosphate  (cytosol)
   Genes: HMPREF1325_RS12155 and unknown gene

21. ATPD-glucose 6-phosphotransferase, EC 2.7.1.1
   ATP + beta D-glucose -> ADP + beta-D-glucose 6-phosphate + H+  (cytosol)
   Genes: HMPREF1325_RS03640

22. pyruvate dehydrogenase (dihydrolipoamide dehydrogenase), EC 1.8.1.4
   dihydrolipoamide + NAD+ -> H+ + lipoamide + NADH  (cytosol)
   Genes: HMPREF1325_RS06920

23. Phosphoenolpyruvate Carboxykinase (GTP), EC 4.1.1.32
   GTP + Oxaloacetate -> CO2 + GDP + Phosphoenolpyruvate  (cytosol)
   Genes: HMPREF1325_RS01960

24. Phosphofructokinase, EC 2.7.1.11
   ATP + D-Tagatose 6-phosphate -> ADP + H+ + D-Tagatose 1,6-biphosphate  (cytosol)
   Genes: (HMPREF1325_RS08330 and HMPREF1325_RS12275) or HMPREF1325_RS01240

25. Phosphoglycerate Mutase, EC 5.4.2.1, 5.4.2.11, 5.4.2.12
   D-Glycerate 2-phosphate <-> 3-Phospho-D-glycerate  (cytosol)
   Genes: HMPREF1325_RS06605

26. D-Glyceraldehyde:NAD+ Oxidoreductase Ec:1.2.1.3
   D-Glyceraldehyde + H2O + NAD+ <-> D-glycerate + 2 H+ + NADH  (cytosol)
   Genes: HMPREF1325_RS02895

Genes: HMPREF1325_RS10470, HMPREF1325_RS13045, HMPREF1325_RS02895, HMPREF1325_RS03155, HMPREF1325_RS06085, HMPREF1325_RS04380, HMPREF1325_RS05390, HMPREF1325_RS10770, HMPREF1325_RS08325, HMPREF1325_RS08330, HMPREF1325_RS12275, HMPREF1325_RS03740, HMPREF1325_RS09605, HMPREF1325_RS04650, HMPREF1325_RS12155, HMPREF1325_RS03640, HMPREF1325_RS10510, HMPREF1325_RS09935, HMPREF1325_RS06920, HMPREF1325_RS01960, HMPREF1325_RS01240, HMPREF1325_RS04290, HMPREF1325_RS06605, HMPREF1325_RS12925, HMPREF1325_RS00725, HMPREF1325_RS04285